alpha-Linolenic acid metabolism in Shewanella mangrovi
Subsystem of 1515746.3 (emmamglass/ProbioticsAndWomensHealth), a genome-scale metabolic model of Shewanella mangrovi. It holds 3 reactions and 2 genes.
The model file names no subsystems; reactions are grouped by the subsystem or pathway that their identifiers have in BiGG, VMH, KEGG or MetaCyc, so a group may be only a fragment of its pathway.
Gene identifiers with a prefix, such as fbl:Fbal_0011, appear to be sequence matches in KEGG and can belong to other species.

reaction | equation | compartment | EC | gene rule | PMID
rxn07689_c: rxn07689 | (+)-7-Isojasmonic acid CoA + Acetyl-CoA <-> 3-Oxo-OPC4-CoA + CoA | cytosol | 2.3.1.16 | fbl:Fbal_0011 or salg:BS332_20290 | -
rxn07681_c: rxn07681 | OPC6-CoA + Acetyl-CoA <-> 3-Oxo-OPC8-CoA + CoA | cytosol | 2.3.1.16 | fbl:Fbal_0011 or salg:BS332_20290 | -
rxn07685_c: rxn07685 | OPC4-CoA + Acetyl-CoA <-> 3-Oxo-OPC6-CoA + CoA | cytosol | 2.3.1.16 | fbl:Fbal_0011 or salg:BS332_20290 | -